One subsystem of Path2Models BMID000000140246, a genome-scale metabolic model of Rhodopseudomonas palustris (strain BisA53): 4 reactions and 8 genes.
The model assigns no subsystems; reactions are grouped by the KEGG pathway of their KEGG reaction, so a group may be only a fragment of its pathway. Arrows are two-way because the pipeline did not curate directions.

1. dTDP-4-dehydro-6-deoxy-D-glucose 3,5-epimerase, EC 5.1.3.13
   dTDP-4-dehydro-6-deoxy-L-mannose(2-) <=> dTDP-4-dehydro-6-deoxy-alpha-D-glucose  (intracellular)
   Genes: RPE_4256 or MetaCyc_GHR9_4296_MONOMER

2. dTDPglucose 4,6-hydro-lyase, EC 4.2.1.46
   H2O + dTDP-4-dehydro-6-deoxy-alpha-D-glucose <=> dTDP-alpha-D-glucose  (intracellular)
   Genes: RPE_0275 or RPE_1098 or RPE_1516 or RPE_2674 or RPE_3495 or MetaCyc_GHR9_1533_MONOMER

3. dTTP:alpha-D-glucose-1-phosphate thymidylyltransferase, EC 2.7.7.24, 2.7.7.33
   H(+) + diphosphate(3-) + dTDP-alpha-D-glucose <=> H(+) + dTTP(3-) + alpha-D-glucose 1-phosphate(2-)  (intracellular)

4. dTDP-6-deoxy-L-talose:NADP+ 4-oxidoreductase, EC 1.1.1.133, 1.1.1.134
   H(+) + dTDP-4-dehydro-6-deoxy-L-mannose(2-) + NADPH <=> NADP(+) + dTDP-6-deoxy-beta-L-mannose  (intracellular)

Genes: RPE_4256, MetaCyc_GHR9_4296_MONOMER, RPE_0275, RPE_1098, RPE_1516, RPE_2674, RPE_3495, MetaCyc_GHR9_1533_MONOMER

Subsystem: Polyketide sugar unit biosynthesis